De Novo Triacylglycerol Biosynthesis TG(22:0/22:6(4Z,7Z,10Z,13Z,16Z,19Z)/16:1(9Z)) (SMP0020053, PW020928)

Organism: Homo sapiens
Category: Metabolite Pathway / Metabolic

Description:
A triglyceride (TG, triacylglycerol, TAG, or triacylglyceride) is an ester derived from glycerol and three fatty acids. Triglycerides are the main constituents of body fat in humans and other animals, as well as vegetable fat. They are also present in the blood to enable the bidirectional transference of adipose fat and blood glucose from the liver, and are a major component of human skin oils. (Wikipedia) De novo biosynthesis of triglycerides is also known as the phosphatidic acid pathway, and it is mainly associated with the liver and adipose tissue. All membrane-localized enzymes are coloured dark green in the image. First, dihydroxyacetone phosphate (or glycerone phosphate) from glycolysis is used by the cytosolic enzyme glycerol-3-phosphate dehydrogenase [NAD(+)] to synthesize sn-glycerol 3-phosphate. Second, the mitochondrial outer membrane enzyme glycerol-3-phosphate acyltransferase esterifies an acyl-group to the sn-1 position of sn-glycerol 3-phosphate to form 1-acyl-sn-glycerol 3-phosphate (lysophosphatidic acid or LPA). The next three steps are localized to the endoplasmic reticulum membrane. The enzyme 1-acyl-sn-glycerol-3-phosphate acyltransferase converts LPA into phosphatidic acid (1,2-diacyl-sn-glycerol 3-phosphate) by esterifying an acyl-group to the sn-2 position of the glycerol backbone. Next, magnesium-dependent phosphatidate phosphatase catalyzes the conversion of phosphatidic acid into diacylglycerol. Last, the enzyme diacylglycerol O-acyltransferase synthesizes triacylglycerol from diacylglycerol and a fatty acyl-CoA.

Reactions:
1. NADH + Dihydroxyacetone phosphate + Hydrogen Ion => NAD + Glycerol 3-phosphate; enzyme: Glycerol-3-phosphate dehydrogenase [NAD(+)], cytoplasmic (GPD1)
2. Docosanoyl-CoA + Glycerol 3-phosphate => Coenzyme A + LPA(22:0/0:0); enzyme: Glycerol-3-phosphate acyltransferase 1, mitochondrial (GPAM)
3. Docosahexaenoyl-CoA + LPA(22:0/0:0) => Coenzyme A + PA(22:0/22:6(4Z,7Z,10Z,13Z,16Z,19Z)); enzyme: 1-acyl-sn-glycerol-3-phosphate acyltransferase alpha (AGPAT1)
4. Water + PA(22:0/22:6(4Z,7Z,10Z,13Z,16Z,19Z)) => DG(22:0/22:6(4Z,7Z,10Z,13Z,16Z,19Z)/0:0) + Phosphate; enzyme: Phosphatidate phosphatase LPIN1 (LPIN1)
5. DG(22:0/22:6(4Z,7Z,10Z,13Z,16Z,19Z)/0:0) + Palmitoleyl-CoA => Coenzyme A + TG(22:0/22:6(4Z,7Z,10Z,13Z,16Z,19Z)/16:1(9Z)); enzyme: Diacylglycerol O-acyltransferase 1 (DGAT1)

Linked pathways:
Glycolysis via Dihydroxyacetone phosphate

Proteins:
Glycerol-3-phosphate acyltransferase 1, mitochondrial (GPAM, Q9HCL2); Glycerol-3-phosphate dehydrogenase [NAD(+)], cytoplasmic (GPD1, P21695); 1-acyl-sn-glycerol-3-phosphate acyltransferase alpha (AGPAT1, Q99943); Diacylglycerol O-acyltransferase 1 (DGAT1, O75907); Phosphatidate phosphatase LPIN1 (LPIN1, Q14693)

Metabolites:
Coenzyme A; DG(22:0/22:6(4Z,7Z,10Z,13Z,16Z,19Z)/0:0); Dihydroxyacetone phosphate; Docosahexaenoyl-CoA; Docosanoyl-CoA; Glycerol 3-phosphate; Hydrogen Ion; LPA(22:0/0:0); NAD; NADH; PA(22:0/22:6(4Z,7Z,10Z,13Z,16Z,19Z)); Palmitoleyl-CoA; Phosphate; TG(22:0/22:6(4Z,7Z,10Z,13Z,16Z,19Z)/16:1(9Z)); Water

References:
PMID 18238778, PMID 21873652, PMID 16214399, PMID 8944226, PMID 24549054, PMID 7772607, PMID 14702039, PMID 17974005